Path2Models BMID000000141522: Streptomycin biosynthesis
Organism: Escherichia coli O55:H7 (strain CB9615 / EPEC)
6 reactions and 8 genes.
The model assigns no subsystems; reactions are grouped by the KEGG pathway of their KEGG reaction, so a group may be only a fragment of its pathway. Arrows are two-way because the pipeline did not curate directions.

reaction | equation | compartment | EC | gene rule | PMID
ATP:D-glucose 6-phosphotransferase | H(+) + beta-D-glucose 6-phosphate(2-) + ADP <-> ATP + D-glucopyranose | intracellular | 2.7.1.1, 2.7.1.2 | G2583_2921 | -
dTDPglucose 4,6-hydro-lyase | H2O + dTDP-4-dehydro-6-deoxy-alpha-D-glucose <-> dTDP-alpha-D-glucose | intracellular | 4.2.1.46 | G2583_4582 or MetaCyc_GI1N_4583_MONOMER | -
dTTP:alpha-D-glucose-1-phosphate thymidylyltransferase | H(+) + diphosphate(3-) + dTDP-alpha-D-glucose <-> H(+) + dTTP(3-) + alpha-D-glucose 1-phosphate(2-) | intracellular | 2.7.7.24, 2.7.7.33 | G2583_4583 or MetaCyc_GI1N_4584_MONOMER | -
alpha-D-Glucose 1-phosphate 1,6-phosphomutase | beta-D-glucose 6-phosphate(2-) <-> alpha-D-glucose 1-phosphate(2-) | intracellular | 5.4.2.2, 5.4.2.5 | G2583_0849 | -
1D-myo-inositol-3-phosphate lyase (isomerizing) | beta-D-glucose 6-phosphate(2-) <-> 1D-myo-inositol 3-phosphate(2-) | intracellular | 5.5.1.4 | - | -
1D-myo-Inositol 3-phosphate phosphohydrolase | H2O + 1D-myo-inositol 3-phosphate(2-) <-> myo-inositol + phosphate | intracellular | 3.1.3.25 | G2583_3063 or MetaCyc_GI1N_3064_MONOMER | -

Genes: G2583_2921, G2583_3063, MetaCyc_GI1N_3064_MONOMER, G2583_4582, MetaCyc_GI1N_4583_MONOMER, G2583_4583, MetaCyc_GI1N_4584_MONOMER, G2583_0849